One subsystem of AGORA2 Clostridium sordellii ATCC 9714, a genome-scale metabolic model of Clostridium sordellii ATCC 9714, version 2.01: 8 reactions and 26 genes.

reaction | equation | compartment | EC | gene rule | PMID
glutamate racemase | D-Glutamate ⇌ L-glutamate | cytosol | 5.1.1.3 | (g.209151.CDS.4979 or g.209151.CDS.5227) or g.209151.CDS.1538 | -
L-Alanine Transaminase | 2-Oxoglutarate + L-alanine ⇌ L-glutamate + Pyruvate | cytosol | 2.6.1.2 | - | -
Glutamine Synthetase | ATP + L-glutamate + Ammonium → ADP + L-glutamine + H+ + phosphate | cytosol | 6.3.1.2 | g.209151.CDS.3515 or g.209151.CDS.2960 or g.209151.CDS.3692 | -
glutaminase | L-glutamine + H2O → L-glutamate + Ammonium | cytosol | 1.4.1.13, 1.4.7.1, 3.5.1.2, 3.5.1.38, 4.3.3.6, 6.3.4.2, 6.3.5.2, 6.3.5.4, 6.3.5.5 | g.209151.CDS.460 or g.209151.CDS.1002 or g.209151.CDS.813 | -
Glutamate Decarboxylase | L-glutamate + H+ → 4-Aminobutanoate + CO2 | cytosol | 4.1.1.15 | (g.209151.CDS.765 or g.209151.CDS.841 or g.209151.CDS.884 or g.209151.CDS.149 or g.209151.CDS.237 or g.209151.CDS.598 or g.209151.CDS.746) or (g.209151.CDS.4511 or g.209151.CDS.4379 or g.209151.CDS.4998 or g.209151.CDS.5344) | -
glutamate dehydrogenase (NAD) | L-glutamate + H2O + NAD+ → 2-Oxoglutarate + H+ + NADH + Ammonium | cytosol | 1.4.1.4 | g.209151.CDS.1382 or g.209151.CDS.970 | -
L-Glutamate:NADP+ oxidoreductase (transaminating) | 2 L-glutamate + NADP+ ⇌ 2-Oxoglutarate + L-glutamine + H+ + NADPH | cytosol | 1.4.1.13 | (g.209151.CDS.4351 or g.209151.CDS.4315) and (g.209151.CDS.3204 or g.209151.CDS.3565) | -
1-pyrroline-5-carboxylate dehydrogenase | 1-Pyrroline-5-carboxylate + 2 H2O + NAD+ → L-glutamate + H+ + NADH | cytosol | 1.5.1.12 | - | -

Subsystem: Glutamate metabolism